Path2Models BMID000000140375: Arginine and proline metabolism
Organism: Ehrlichia ruminantium (strain Gardel)
26 reactions and 12 genes.
The model assigns no subsystems; reactions are grouped by the KEGG pathway of their KEGG reaction, so a group may be only a fragment of its pathway. Arrows are two-way because the pipeline did not curate directions.

1. 2-(Nomega-L-arginino)succinate arginine-lyase (fumarate-forming) (MNXR782_i), EC 4.3.2.1
   L-argininium(1+) + fumarate(2-) <-> (N(omega)-L-arginino)succinate(1-)  (intracellular)
   Genes: ERGA_CDS_01770
   KEGG R01086

2. L-Citrulline:L-aspartate ligase (AMP-forming) (MNXR783_i), EC 6.3.4.5
   H(+) + diphosphate(3-) + AMP + (N(omega)-L-arginino)succinate(1-) <-> L-citrulline zwitterion + ATP + L-aspartate(1-)  (intracellular)
   Genes: ERGA_CDS_03850
   KEGG R01954

3. L-Glutamate:ammonia ligase (ADP-forming) (MNXR32767_i), EC 6.3.1.2
   H(+) + L-glutamine zwitterion + ADP + phosphate <-> NH4(+) + ATP + L-glutamate  (intracellular)
   Genes: ERGA_CDS_00510 or ERGA_CDS_01400
   KEGG R00253

4. L-glutamate:NAD+ oxidoreductase (deaminating) (MNXR32818_i), EC 1.4.1.2, 1.4.1.3, 1.4.1.4
   H2O + NAD(+) + L-glutamate <-> H(+) + NADH(2-) + NH4(+) + 2-oxoglutarate  (intracellular)
   Genes: ERGA_CDS_03250 or ERGA_CDS_03520
   KEGG R00243

5. N2-Acetyl-L-ornithine:2-oxoglutarate aminotransferase (MNXR30610_i), EC 2.6.1.11
   2-oxoglutarate + N(2)-acetyl-L-ornithine zwitterion <-> 2-acetamido-5-oxopentanoate + L-glutamate  (intracellular)
   Genes: ERGA_CDS_02080
   KEGG R02283

6. N-acetyl-L-glutamate-5-semialdehyde:NADP+ 5-oxidoreductase (phosphrylating) (MNXR571_i), EC 1.2.1.38
   H(+) + N-acetyl-L-gamma-glutamyl phosphate(3-) + NADPH <-> 2-acetamido-5-oxopentanoate + NADP(+) + phosphate  (intracellular)
   Genes: ERGA_CDS_08180
   KEGG R03443

7. (S)-1-pyrroline-5-carboxylate:NADP+ oxidoreductase (MNXR32829_i), EC 1.5.1.12
   2 H2O + (S)-1-pyrroline-5-carboxylate + NADP(+) <-> H(+) + NADPH + L-glutamate  (intracellular)
   Genes: ERGA_CDS_03930
   KEGG R00708

8. (S)-1-pyrroline-5-carboxylate:NAD+ oxidoreductase (MNXR32068_i), EC 1.5.1.-, 1.5.1.12
   2 H2O + (S)-1-pyrroline-5-carboxylate + NAD(+) <-> H(+) + NADH(2-) + L-glutamate  (intracellular)
   Genes: ERGA_CDS_03930
   KEGG R00707

9. acetyl-CoA:L-glutamate N-acetyltransferase (MNXR30582_i), EC 2.1.4.1, 2.3.1.1
   H(+) + CoA + N-acetyl-L-glutamate(2-) <-> acetyl-CoA(4-) + L-glutamate  (intracellular)
   Genes: ERGA_CDS_03880
   KEGG R00259

10. N2-Acetyl-L-ornithine:L-glutamate N-acetyltransferase (MNXR33559_i), EC 2.3.1.35
   L-ornithinium(1+) + N-acetyl-L-glutamate(2-) <-> N(2)-acetyl-L-ornithine zwitterion + L-glutamate  (intracellular)
   Genes: ERGA_CDS_03880
   KEGG R02282

11. N2-Acetyl-L-ornithine amidohydrolase (MNXR437_i), EC 3.5.1.14, 3.5.1.16
   H2O + N(2)-acetyl-L-ornithine zwitterion <-> L-ornithinium(1+) + acetate  (intracellular)
   Genes: ERGA_CDS_03880
   KEGG R00669

12. L-erythro-4-hydroxyglutamate:2-oxoglutarate aminotransferase (MNXR59766_i), EC 2.6.1.1, 2.6.1.23
   2-oxoglutarate + 4-hydroxy-L-glutamate(1-) <-> L-glutamate + D-4-hydroxy-2-oxoglutarate  (intracellular)
   Genes: ERGA_CDS_03520
   KEGG R05052

13. D-Aspartate:2-oxoglutarate aminotransferase (MNXR59767_i), EC 2.6.1.21
   4-hydroxy-L-glutamate(1-) + oxaloacetate <-> D-4-hydroxy-2-oxoglutarate + D-aspartate(1-)  (intracellular)
   Genes: ERGA_CDS_03520
   KEGG R05053

14. L-Glutamate 5-semialdehyde:NAD+ oxidoreductase (MNXR32297_i), EC 1.5.1.12
   H2O + L-glutamic 5-semialdehyde zwitterion + NAD(+) <-> 2 H(+) + NADH(2-) + L-glutamate  (intracellular)
   Genes: ERGA_CDS_03930
   KEGG R00245

15. L-Glutamine amidohydrolase (MNXR32746_i), EC 1.4.1.13, 1.4.7.1, 3.5.1.2, 3.5.1.38, 4.3.3.6, 6.3.5.4, 6.3.5.5
   H2O + L-glutamine zwitterion <-> NH4(+) + L-glutamate  (intracellular)
   Genes: ERGA_CDS_00510 or ERGA_CDS_01400
   KEGG R00256

16. L-Glutamate:NADP+ oxidoreductase (deaminating) (MNXR33333_i), EC 1.4.1.13, 1.4.1.2, 1.4.1.3, 1.4.1.4
   H2O + NADP(+) + L-glutamate <-> H(+) + NH4(+) + 2-oxoglutarate + NADPH  (intracellular)
   Genes: ERGA_CDS_03250 or ERGA_CDS_03520
   KEGG R00248

17. L-Proline:NAD+ 5-oxidoreductase (MNXR4062_i), EC 1.5.1.2, 1.5.99.8
   H(+) + H(+) + NADH(2-) + (S)-1-pyrroline-5-carboxylate <-> L-proline + NAD(+)  (intracellular)
   Genes: ERGA_CDS_09400 or ERGA_CDS_03930
   KEGG R01248

18. trans-4-Hydroxy-L-proline:NAD+ 5-oxidoreductase (MNXR3011_i), EC 1.5.1.12, 1.5.1.2
   H(+) + H(+) + NADH(2-) + 1-pyrroline-3-hydroxy-5-carboxylate <-> NAD(+) + trans-4-hydroxy-L-proline zwitterion  (intracellular)
   Genes: ERGA_CDS_09400
   KEGG R03291

19. trans-4-Hydroxy-L-proline:NADP+ 5-oxidoreductase (MNXR3012_i), EC 1.5.1.12, 1.5.1.2
   H(+) + H(+) + NADPH + 1-pyrroline-3-hydroxy-5-carboxylate <-> NADP(+) + trans-4-hydroxy-L-proline zwitterion  (intracellular)
   Genes: ERGA_CDS_09400
   KEGG R03293

20. trans-4-Hydroxy-L-proline:(acceptor) oxidoreductase (MNXR59472_i), EC 1.5.-.-, 1.5.1.12, 1.5.99.8
   H(+) + FADH2 + 1-pyrroline-3-hydroxy-5-carboxylate <-> trans-4-hydroxy-L-proline zwitterion + FAD  (intracellular)
   Genes: ERGA_CDS_09400
   KEGG R03295

21. L-Proline:NADP+ 5-oxidoreductase (MNXR55820_i), EC 1.5.1.2
   2 H(+) + (S)-1-pyrroline-5-carboxylate + NADPH <-> L-proline + NADP(+)  (intracellular)
   Genes: ERGA_CDS_09400 or ERGA_CDS_03930
   KEGG R01251

22. L-1-Pyrroline-3-hydroxy-5-carboxylate:NADP+ oxidoreductase (MNXR26535_i), EC 1.5.1.12
   2 H2O + NADP(+) + 1-pyrroline-3-hydroxy-5-carboxylate <-> H(+) + 4-hydroxy-L-glutamate(1-) + NADPH  (intracellular)
   Genes: ERGA_CDS_03930
   KEGG R04445

23. L-1-Pyrroline-3-hydroxy-5-carboxylate:NAD+ oxidoreductase (MNXR26532_i), EC 1.5.1.-, 1.5.1.12
   2 H2O + NAD(+) + 1-pyrroline-3-hydroxy-5-carboxylate <-> H(+) + NADH(2-) + 4-hydroxy-L-glutamate(1-)  (intracellular)
   Genes: ERGA_CDS_03930
   KEGG R04444

24. L-erythro-4-Hydroxyglutamate:NAD+ oxidoreductase (MNXR54919_i), EC 1.5.1.12, 1.5.99.8
   H2O + L-4-hydroxyglutamate semialdehyde + NAD(+) <-> 2 H(+) + NADH(2-) + 4-hydroxy-L-glutamate(1-)  (intracellular)
   Genes: ERGA_CDS_03930
   KEGG R05051

25. L-proline:(acceptor) oxidoreductase (MNXR56693_i), EC 1.5.99.8
   H(+) + AH2 + (S)-1-pyrroline-5-carboxylate <-> L-proline + an oxidized electron acceptor  (intracellular)
   Genes: ERGA_CDS_03930 or ERGA_CDS_09400
   KEGG R01253

26. ATP:N-acetyl-L-glutamate 5-phosphotransferase (MNXR382_i), EC 2.7.2.8
   ATP + N-acetyl-L-glutamate(2-) <-> N-acetyl-L-gamma-glutamyl phosphate(3-) + ADP  (intracellular)
   Genes: ERGA_CDS_04600
   KEGG R02649